Galactose metabolism in an organism or community that the file does not name
Subsystem of Leaf371 (apachecolab/GEM-Generation-Pipeline), a genome-scale metabolic model of an organism or community that the file does not name. It holds 9 reactions and 11 genes.

- D-Galactose 6-phosphate <-> D-Tagatose 6-phosphate in the cytosol. Galactose-6-phosphate isomerase, no gene assigned.
- Galactitol 1-phosphate + NAD+ <-> H+ + NADH + D-Tagatose 6-phosphate in the cytosol. Galactitol-1-phosphate dehydrogenase (EC 1.1.1.251), no gene assigned.
- D-Galactonate -> 2-Dehydro-3-deoxy-D-galactonate + H_2O in the cytosol. Galactonate dehydratase (EC 4.2.1.140, 4.2.1.6), encoded by WP_062596973.1.
- 2-Dehydro-3-deoxy-D-galactonate + ATP -> 2-Dehydro-3-deoxy-D-galactonate 6-phosphate + ADP + H+ in the cytosol. 2-dehydro-3-deoxygalactonokinase (EC 2.7.1.178, 2.7.1.58), encoded by WP_062594571.1.
- 2-Dehydro-3-deoxy-D-galactonate 6-phosphate <-> Glyceraldehyde 3-phosphate + Pyruvate in the cytosol. 2-dehydro-3-deoxy-6-phosphogalactonate aldolase (EC 4.1.2.21, 4.1.2.55), encoded by WP_062594570.1.
- tagdp D c <-> Dihydroxyacetone phosphate + Glyceraldehyde 3-phosphate in the cytosol. Tagatose-bisphosphate aldolase (EC 4.1.2.40), no gene assigned.
- H_2O + Lactose -> D-Galactose + D-Glucose in the cytosol. B-galactosidase (EC 3.2.1.108, 3.2.1.23), encoded by WP_062593914.1 or WP_062596207.1 or WP_156468055.1.
- D-Glucose 1-phosphate + H+ + UTP -> Diphosphate + UDPglucose in the cytosol. UTP-glucose-1-phosphate uridylyltransferase (irreversible) (EC 2.7.7.64, 2.7.7.9), encoded by WP_062595853.1.
- UDPglucose <-> UDPgalactose in the cytosol. UDPglucose 4-epimerase (EC 5.1.3.2), encoded by WP_062594487.1 or WP_062594765.1 or WP_062596529.1 or WP_156468157.1.